Sphingolipid metabolism in Homo sapiens (part 2 of 2)
Subsystem of ecModel_batch (SysBioChalmers/EnzymeConstrained_humanModels), a genome-scale metabolic model of Homo sapiens. It holds 285 reactions and 143 genes.

reaction | equation | compartment | EC | gene rule | PMID
(No1) | CMP-N-acetylneuraminate [Golgi apparatus] + GT1c [Golgi apparatus] + 0.00047081 prot_Q9UJ37 [extracellular] → CMP [Golgi apparatus] + GQ1c [Golgi apparatus] + H+ [Golgi apparatus] | several | - | ST6GALNAC2 | -
(No1) | CMP-N-acetylneuraminate [Golgi apparatus] + GQ1c [Golgi apparatus] + 0.00047081 prot_Q9UJ37 [extracellular] → CMP [Golgi apparatus] + GP1c [Golgi apparatus] + H+ [Golgi apparatus] | several | - | ST6GALNAC2 | -
(No1) | GD3 [Golgi apparatus] + UDP-N-acetyl-D-galactosamine [Golgi apparatus] + 3.0418e-08 prot_Q00973 [extracellular] → GD2 [Golgi apparatus] + H+ [Golgi apparatus] + UDP [Golgi apparatus] | several | - | B4GALNT1 | -
(No1) | GD2 [Golgi apparatus] + UDP-galactose [Golgi apparatus] + 5.4616e-08 prot_O96024 [extracellular] → GD1b [Golgi apparatus] + H+ [Golgi apparatus] + UDP [Golgi apparatus] | several | - | ENSG00000206285 | -
(arm) | CMP-N-acetylneuraminate + GD1b → pmet_HMR_8189 | Golgi apparatus | - | ST3GAL1 or ST3GAL4 or ST3GAL2 | -
(No1) | 8.6806e-06 prot_Q11201 [extracellular] + pmet_HMR_8189 [Golgi apparatus] → CMP [Golgi apparatus] + GT1b [Golgi apparatus] + H+ [Golgi apparatus] | several | - | ST3GAL1 | -
(No1) | CMP-N-acetylneuraminate [Golgi apparatus] + GT1b [Golgi apparatus] + 0.00047081 prot_Q969X2 [extracellular] → CMP [Golgi apparatus] + GQ1balpha [Golgi apparatus] + H+ [Golgi apparatus] | several | - | ST6GALNAC6 | -
(No2) | 0.00047081 prot_Q11206 [extracellular] + pmet_HMR_8189 [Golgi apparatus] → CMP [Golgi apparatus] + GT1b [Golgi apparatus] + H+ [Golgi apparatus] | several | - | ST3GAL4 | -
(No3) | 8.6806e-06 prot_Q16842 [extracellular] + pmet_HMR_8189 [Golgi apparatus] → CMP [Golgi apparatus] + GT1b [Golgi apparatus] + H+ [Golgi apparatus] | several | - | ST3GAL2 | -
(No1) | alpha-GalNAc-globoside [lysosome] + H+ [lysosome] + UDP [lysosome] + 1.7042e-05 prot_P17050 [extracellular] → globoside [lysosome] + UDP-N-acetyl-D-galactosamine [lysosome] | several | - | NAGA | -
(No1) | H2O [lysosome] + LacCer pool [lysosome] + 1.6276e-06 prot_P09848 [extracellular] + 1.6276e-06 prot_P16278 [extracellular] + 1.6276e-06 prot_Q6UWU2 [extracellular] + 1.6276e-06 prot_Q6ZT21 [extracellular] → galactose [lysosome] + glucosylceramide pool [lysosome] | several | - | LCT and GLB1L and GLB1 and TMPPE | -
(No1) | D-galactosyl-N-acylsphingosine [Golgi apparatus] + PAPS [Golgi apparatus] + 0.0002572 prot_Q99999 [extracellular] → PAP [Golgi apparatus] + sulfatide galactocerebroside [Golgi apparatus] | several | - | GAL3ST1 | -
(No1) | H2O [lysosome] + sulfatide galactocerebroside [lysosome] + 1.6534e-05 prot_P15289 [extracellular] → D-galactosyl-N-acylsphingosine [lysosome] + H+ [lysosome] + sulfate [lysosome] | several | - | ARSA | -
(No1) | D-galactosyl-N-acylsphingosine [lysosome] + H2O [lysosome] + 0.00018275 prot_P54803 [extracellular] → ceramide pool [lysosome] + galactose [lysosome] | several | - | GALC | -
(No1) | ceramide pool [lysosome] + H+ [lysosome] + H2O [lysosome] + 3.0466e-05 prot_Q13510 [extracellular] → fatty acid-LD-TG1 pool [lysosome] + sphingosine [lysosome] | several | - | ASAH1 | -
N-Acylsphingosine Amidohydrolase (No1) | ceramide pool [lysosome] + H2O [lysosome] + 3.0466e-05 prot_Q13510 [extracellular] → sphingosine [lysosome] + R Total [lysosome] | several | - | ASAH1 | -
(No1) | digalactosylceramide [Golgi apparatus] + PAPS [Golgi apparatus] + 0.0002572 prot_Q99999 [extracellular] → digalactosylceramidesulfate [Golgi apparatus] + PAP [Golgi apparatus] | several | - | GAL3ST1 | -
(No1) | digalactosylceramide [lysosome] + H2O [lysosome] + 2.7778e-11 prot_P06280 [extracellular] → D-galactosyl-N-acylsphingosine [lysosome] + galactose [lysosome] | several | - | GLA | -
(No1) | H2O [endoplasmic reticulum] + sphinganine-1-phosphate [endoplasmic reticulum] + 2.8607e-07 prot_Q9BX95 [extracellular] → Pi [endoplasmic reticulum] + sphinganine [endoplasmic reticulum] | several | - | SGPP1 | -
(No1) | H2O [endoplasmic reticulum] + sphingosine-1-phosphate [endoplasmic reticulum] + 2.8607e-07 prot_Q9BX95 [extracellular] → Pi [endoplasmic reticulum] + sphingosine [endoplasmic reticulum] | several | - | SGPP1 | -
(No1) | H2O [endoplasmic reticulum] + sphingosine-1-phosphate [endoplasmic reticulum] + 4.6529e-06 prot_O95470 [extracellular] → ethanolamine-phosphate [endoplasmic reticulum] + H+ [endoplasmic reticulum] + palmitate [endoplasmic reticulum] | several | - | SGPL1 | -
(No1) | ceramide pool [endoplasmic reticulum] + UDP-glucose [endoplasmic reticulum] + 0.10322 prot_Q16739 [extracellular] → glucosylceramide pool [endoplasmic reticulum] + H+ [endoplasmic reticulum] + UDP [endoplasmic reticulum] | several | - | UGCG | -
(arm) | glucosylceramide pool + UDP-galactose → pmet_HMR_0765 | endoplasmic reticulum | - | GLT8D1 or B4GALT7 or PIGV or PIGB or POMGNT1 or B4GALT1 or UGGT2 or GALNTL5 or GALNT7 or B4GALT2 or A4GNT or B4GALT6 or PIGZ or GLT8D2 or B4GALT4 or GCNT7 or STT3A or UGGT1 or B4GALNT3 or PIGM or OGT or GBGT1 or B3GNT7 or B4GALT5 or B4GALT3 or B3GALT2 or B3GALNT2 or POGLUT1 or STT3B or B4GALNT2 or MGAT5B or B3GNT2 or B3GALT1 or FUT9 or POFUT3 or QTGAL or B3GNT4 or B3GNT5 or B3GNT8 or B3GNT3 or FUT7 or B4GALNT4 or B3GALT5 or B3GLCT or ENSG00000189366 or FUT4 or POFUT4 or B3GNT6 or GLT6D1 or MGAT4D or B3GNT9 or ALG1L2 or ENSG00000277033 or ENSG00000282880 | -
(No1) | pmet_HMR_0765 [endoplasmic reticulum] + 5.4616e-08 prot_Q68CQ7 [extracellular] → H+ [endoplasmic reticulum] + LacCer pool [endoplasmic reticulum] + UDP [endoplasmic reticulum] | several | - | GLT8D1 | -
(No2) | pmet_HMR_0765 [endoplasmic reticulum] + 5.4616e-08 prot_Q9UBV7 [extracellular] → H+ [endoplasmic reticulum] + LacCer pool [endoplasmic reticulum] + UDP [endoplasmic reticulum] | several | - | B4GALT7 | -
(No3) | pmet_HMR_0765 [endoplasmic reticulum] + 5.4616e-08 prot_Q9NUD9 [extracellular] → H+ [endoplasmic reticulum] + LacCer pool [endoplasmic reticulum] + UDP [endoplasmic reticulum] | several | - | PIGV | -
(No4) | pmet_HMR_0765 [endoplasmic reticulum] + 5.4616e-08 prot_Q92521 [extracellular] → H+ [endoplasmic reticulum] + LacCer pool [endoplasmic reticulum] + UDP [endoplasmic reticulum] | several | - | PIGB | -
(No5) | pmet_HMR_0765 [endoplasmic reticulum] + 5.4616e-08 prot_Q8WZA1 [extracellular] → H+ [endoplasmic reticulum] + LacCer pool [endoplasmic reticulum] + UDP [endoplasmic reticulum] | several | - | POMGNT1 | -
(No6) | 5.4616e-08 prot_P15291 [extracellular] + pmet_HMR_0765 [endoplasmic reticulum] → H+ [endoplasmic reticulum] + LacCer pool [endoplasmic reticulum] + UDP [endoplasmic reticulum] | several | - | B4GALT1 | -
(No7) | pmet_HMR_0765 [endoplasmic reticulum] + 5.4616e-08 prot_Q9NYU1 [extracellular] → H+ [endoplasmic reticulum] + LacCer pool [endoplasmic reticulum] + UDP [endoplasmic reticulum] | several | - | UGGT2 | -
(No8) | 5.4616e-08 prot_Q7Z4T8 [extracellular] + pmet_HMR_0765 [endoplasmic reticulum] → H+ [endoplasmic reticulum] + LacCer pool [endoplasmic reticulum] + UDP [endoplasmic reticulum] | several | - | GALNTL5 | -
(No9) | 5.4616e-08 prot_Q86SF2 [extracellular] + pmet_HMR_0765 [endoplasmic reticulum] → H+ [endoplasmic reticulum] + LacCer pool [endoplasmic reticulum] + UDP [endoplasmic reticulum] | several | - | GALNT7 | -
(No10) | 5.4616e-08 prot_O60909 [extracellular] + pmet_HMR_0765 [endoplasmic reticulum] → H+ [endoplasmic reticulum] + LacCer pool [endoplasmic reticulum] + UDP [endoplasmic reticulum] | several | - | B4GALT2 | -
(No11) | pmet_HMR_0765 [endoplasmic reticulum] + 5.4616e-08 prot_Q9UNA3 [extracellular] → H+ [endoplasmic reticulum] + LacCer pool [endoplasmic reticulum] + UDP [endoplasmic reticulum] | several | - | A4GNT | -
(No12) | pmet_HMR_0765 [endoplasmic reticulum] + 5.4616e-08 prot_Q9UBX8 [extracellular] → H+ [endoplasmic reticulum] + LacCer pool [endoplasmic reticulum] + UDP [endoplasmic reticulum] | several | - | B4GALT6 | -
(No13) | pmet_HMR_0765 [endoplasmic reticulum] + 5.4616e-08 prot_Q86VD9 [extracellular] → H+ [endoplasmic reticulum] + LacCer pool [endoplasmic reticulum] + UDP [endoplasmic reticulum] | several | - | PIGZ | -
(No14) | pmet_HMR_0765 [endoplasmic reticulum] + 5.4616e-08 prot_Q9H1C3 [extracellular] → H+ [endoplasmic reticulum] + LacCer pool [endoplasmic reticulum] + UDP [endoplasmic reticulum] | several | - | GLT8D2 | -
(No15) | pmet_HMR_0765 [endoplasmic reticulum] + 7.716e-05 prot_O60513 [extracellular] → H+ [endoplasmic reticulum] + LacCer pool [endoplasmic reticulum] + UDP [endoplasmic reticulum] | several | - | B4GALT4 | -
(No16) | pmet_HMR_0765 [endoplasmic reticulum] + 5.4616e-08 prot_Q6ZNI0 [extracellular] → H+ [endoplasmic reticulum] + LacCer pool [endoplasmic reticulum] + UDP [endoplasmic reticulum] | several | - | GCNT7 | -
(No17) | 0.024172 prot_P46977 [extracellular] + pmet_HMR_0765 [endoplasmic reticulum] → H+ [endoplasmic reticulum] + LacCer pool [endoplasmic reticulum] + UDP [endoplasmic reticulum] | several | - | STT3A | -
(No18) | pmet_HMR_0765 [endoplasmic reticulum] + 5.4616e-08 prot_Q9NYU2 [extracellular] → H+ [endoplasmic reticulum] + LacCer pool [endoplasmic reticulum] + UDP [endoplasmic reticulum] | several | - | UGGT1 | -
(No19) | pmet_HMR_0765 [endoplasmic reticulum] + 5.4616e-08 prot_Q6L9W6 [extracellular] → H+ [endoplasmic reticulum] + LacCer pool [endoplasmic reticulum] + UDP [endoplasmic reticulum] | several | - | B4GALNT3 | -
(No20) | pmet_HMR_0765 [endoplasmic reticulum] + 5.4616e-08 prot_Q9H3S5 [extracellular] → H+ [endoplasmic reticulum] + LacCer pool [endoplasmic reticulum] + UDP [endoplasmic reticulum] | several | - | PIGM | -
(No21) | pmet_HMR_0765 [endoplasmic reticulum] + 0.00011201 prot_O15294 [extracellular] → H+ [endoplasmic reticulum] + LacCer pool [endoplasmic reticulum] + UDP [endoplasmic reticulum] | several | - | OGT | -
(No22) | pmet_HMR_0765 [endoplasmic reticulum] + 5.4616e-08 prot_Q8N5D6 [extracellular] → H+ [endoplasmic reticulum] + LacCer pool [endoplasmic reticulum] + UDP [endoplasmic reticulum] | several | - | GBGT1 | -
(No23) | pmet_HMR_0765 [endoplasmic reticulum] + 5.4616e-08 prot_Q8NFL0 [extracellular] → H+ [endoplasmic reticulum] + LacCer pool [endoplasmic reticulum] + UDP [endoplasmic reticulum] | several | - | B3GNT7 | -
(No24) | 5.4616e-08 prot_O43286 [extracellular] + pmet_HMR_0765 [endoplasmic reticulum] → H+ [endoplasmic reticulum] + LacCer pool [endoplasmic reticulum] + UDP [endoplasmic reticulum] | several | - | B4GALT5 | -
(No25) | 5.4616e-08 prot_O60512 [extracellular] + pmet_HMR_0765 [endoplasmic reticulum] → H+ [endoplasmic reticulum] + LacCer pool [endoplasmic reticulum] + UDP [endoplasmic reticulum] | several | - | B4GALT3 | -
(No26) | pmet_HMR_0765 [endoplasmic reticulum] + 5.4616e-08 prot_O43825 [extracellular] → H+ [endoplasmic reticulum] + LacCer pool [endoplasmic reticulum] + UDP [endoplasmic reticulum] | several | - | B3GALT2 | -
(No27) | pmet_HMR_0765 [endoplasmic reticulum] + 5.4616e-08 prot_Q8NCR0 [extracellular] → H+ [endoplasmic reticulum] + LacCer pool [endoplasmic reticulum] + UDP [endoplasmic reticulum] | several | - | B3GALNT2 | -
(No28) | pmet_HMR_0765 [endoplasmic reticulum] + 0.0076523 prot_Q8NBL1 [extracellular] → H+ [endoplasmic reticulum] + LacCer pool [endoplasmic reticulum] + UDP [endoplasmic reticulum] | several | - | POGLUT1 | -
(No29) | 0.024172 prot_Q8TCJ2 [extracellular] + pmet_HMR_0765 [endoplasmic reticulum] → H+ [endoplasmic reticulum] + LacCer pool [endoplasmic reticulum] + UDP [endoplasmic reticulum] | several | - | STT3B | -
(No30) | pmet_HMR_0765 [endoplasmic reticulum] + 5.4616e-08 prot_Q8NHY0 [extracellular] → H+ [endoplasmic reticulum] + LacCer pool [endoplasmic reticulum] + UDP [endoplasmic reticulum] | several | - | B4GALNT2 | -
(No31) | pmet_HMR_0765 [endoplasmic reticulum] + 1.3774e-06 prot_Q3V5L5 [extracellular] → H+ [endoplasmic reticulum] + LacCer pool [endoplasmic reticulum] + UDP [endoplasmic reticulum] | several | - | MGAT5B | -
(No32) | pmet_HMR_0765 [endoplasmic reticulum] + 0.0015694 prot_Q9NY97 [extracellular] → H+ [endoplasmic reticulum] + LacCer pool [endoplasmic reticulum] + UDP [endoplasmic reticulum] | several | - | B3GNT2 | -
(No33) | pmet_HMR_0765 [endoplasmic reticulum] + 5.4616e-08 prot_Q9Y5Z6 [extracellular] → H+ [endoplasmic reticulum] + LacCer pool [endoplasmic reticulum] + UDP [endoplasmic reticulum] | several | - | B3GALT1 | -
(No34) | pmet_HMR_0765 [endoplasmic reticulum] + 5.4616e-08 prot_Q9Y231 [extracellular] → H+ [endoplasmic reticulum] + LacCer pool [endoplasmic reticulum] + UDP [endoplasmic reticulum] | several | - | FUT9 | -
(No35) | pmet_HMR_0765 [endoplasmic reticulum] + 5.4616e-08 prot_Q6P4F1 [extracellular] → H+ [endoplasmic reticulum] + LacCer pool [endoplasmic reticulum] + UDP [endoplasmic reticulum] | several | - | POFUT3 | -
(No36) | pmet_HMR_0765 [endoplasmic reticulum] + 5.4616e-08 prot_Q67FW5 [extracellular] → H+ [endoplasmic reticulum] + LacCer pool [endoplasmic reticulum] + UDP [endoplasmic reticulum] | several | - | QTGAL | -
(No37) | pmet_HMR_0765 [endoplasmic reticulum] + 0.0015694 prot_Q9C0J1 [extracellular] → H+ [endoplasmic reticulum] + LacCer pool [endoplasmic reticulum] + UDP [endoplasmic reticulum] | several | - | B3GNT4 | -
(No38) | pmet_HMR_0765 [endoplasmic reticulum] + 5.4616e-08 prot_Q9BYG0 [extracellular] → H+ [endoplasmic reticulum] + LacCer pool [endoplasmic reticulum] + UDP [endoplasmic reticulum] | several | - | B3GNT5 | -
(No39) | pmet_HMR_0765 [endoplasmic reticulum] + 5.4616e-08 prot_Q7Z7M8 [extracellular] → H+ [endoplasmic reticulum] + LacCer pool [endoplasmic reticulum] + UDP [endoplasmic reticulum] | several | - | B3GNT8 | -
(No40) | pmet_HMR_0765 [endoplasmic reticulum] + 0.0015694 prot_Q9Y2A9 [extracellular] → H+ [endoplasmic reticulum] + LacCer pool [endoplasmic reticulum] + UDP [endoplasmic reticulum] | several | - | B3GNT3 | -
(No41) | pmet_HMR_0765 [endoplasmic reticulum] + 5.4616e-08 prot_Q11130 [extracellular] → H+ [endoplasmic reticulum] + LacCer pool [endoplasmic reticulum] + UDP [endoplasmic reticulum] | several | - | FUT7 | -
(No42) | pmet_HMR_0765 [endoplasmic reticulum] + 5.4616e-08 prot_Q76KP1 [extracellular] → H+ [endoplasmic reticulum] + LacCer pool [endoplasmic reticulum] + UDP [endoplasmic reticulum] | several | - | B4GALNT4 | -
(No43) | pmet_HMR_0765 [endoplasmic reticulum] + 5.4616e-08 prot_Q9Y2C3 [extracellular] → H+ [endoplasmic reticulum] + LacCer pool [endoplasmic reticulum] + UDP [endoplasmic reticulum] | several | - | B3GALT5 | -
(No44) | pmet_HMR_0765 [endoplasmic reticulum] + 5.4616e-08 prot_Q6Y288 [extracellular] → H+ [endoplasmic reticulum] + LacCer pool [endoplasmic reticulum] + UDP [endoplasmic reticulum] | several | - | B3GLCT | -
(No45) | pmet_HMR_0765 [endoplasmic reticulum] + 5.4616e-08 prot_Q6GMV1 [extracellular] → H+ [endoplasmic reticulum] + LacCer pool [endoplasmic reticulum] + UDP [endoplasmic reticulum] | several | - | ENSG00000189366 | -
(No46) | pmet_HMR_0765 [endoplasmic reticulum] + 5.4616e-08 prot_P22083 [extracellular] → H+ [endoplasmic reticulum] + LacCer pool [endoplasmic reticulum] + UDP [endoplasmic reticulum] | several | - | FUT4 | -
(No47) | pmet_HMR_0765 [endoplasmic reticulum] + 5.4616e-08 prot_Q495W5 [extracellular] → H+ [endoplasmic reticulum] + LacCer pool [endoplasmic reticulum] + UDP [endoplasmic reticulum] | several | - | POFUT4 | -
(No48) | 3.9739 prot_Q6ZMB0 [extracellular] + pmet_HMR_0765 [endoplasmic reticulum] → H+ [endoplasmic reticulum] + LacCer pool [endoplasmic reticulum] + UDP [endoplasmic reticulum] | several | - | B3GNT6 | -
(No49) | pmet_HMR_0765 [endoplasmic reticulum] + 5.4616e-08 prot_Q7Z4J2 [extracellular] → H+ [endoplasmic reticulum] + LacCer pool [endoplasmic reticulum] + UDP [endoplasmic reticulum] | several | - | GLT6D1 | -
(No50) | pmet_HMR_0765 [endoplasmic reticulum] + 5.4616e-08 prot_A6NG13 [extracellular] → H+ [endoplasmic reticulum] + LacCer pool [endoplasmic reticulum] + UDP [endoplasmic reticulum] | several | - | MGAT4D | -
Alkaline Ceramidase 1 (Acer1) Or Alkaline Ceramidase 3 (Acer3) (arm) | ceramide pool + H2O → pmet_ACER11r | endoplasmic reticulum | - | ACER3 or ACER1 | -
Alkaline Ceramidase 1 (Acer1) Or Alkaline Ceramidase 3 (Acer3) (No1) | 1.6614e-07 prot_Q9NUN7 [extracellular] + pmet_ACER11r [endoplasmic reticulum] → sphingosine [endoplasmic reticulum] + R Total [endoplasmic reticulum] | several | - | ACER3 | -
Alkaline Ceramidase 1 (Acer1) Or Alkaline Ceramidase 3 (Acer3) (No2) | 3.0466e-05 prot_Q8TDN7 [extracellular] + pmet_ACER11r [endoplasmic reticulum] → sphingosine [endoplasmic reticulum] + R Total [endoplasmic reticulum] | several | - | ACER1 | -
Alkaline Ceramidase 2 (Acer2) Or Alkaline Ceramidase 3 (Acer3) (arm) | H2O + dihydroceramide pool → pmet_ACER22g | Golgi apparatus | - | ACER3 or ACER2 | -
Alkaline Ceramidase 2 (Acer2) Or Alkaline Ceramidase 3 (Acer3) (No1) | 1.6614e-07 prot_Q9NUN7 [extracellular] + pmet_ACER22g [Golgi apparatus] → R Total [Golgi apparatus] + sphinganine [Golgi apparatus] | several | - | ACER3 | -
Alkaline Ceramidase 2 (Acer2) Or Alkaline Ceramidase 3 (Acer3) (No2) | 3.0466e-05 prot_Q5QJU3 [extracellular] + pmet_ACER22g [Golgi apparatus] → R Total [Golgi apparatus] + sphinganine [Golgi apparatus] | several | - | ACER2 | -
Beta-Galactosidase, Lysosomal (arm) | H2O + Ganglioside Gm1 → pmet_BGAL1l | lysosome | - | CTSA or GALNS or GLB1 or ENSG00000184494 or GM2A or PSAP or NEU1 or ENSG00000223957 or ENSG00000227129 or ENSG00000227315 or ENSG00000228691 or ENSG00000234343 or ENSG00000234846 | -
Beta-Galactosidase, Lysosomal (No1) | 1.5632e-07 prot_P10619 [extracellular] + pmet_BGAL1l [lysosome] → galactose [lysosome] + N-Acetyl-Beta-D-Galactosaminyl-(1->4)-[Alpha-N-Acetylneuraminosyl-(2->3)]-Beta-D-Galactosyl-Beta-D-Glucosyl-(1<->1)-Ceramide Anion [lysosome] | several | - | CTSA | -
Hexosaminidase A, Lysosomal (No1) | H2O [lysosome] + N-Acetyl-Beta-D-Galactosaminyl-(1->4)-[Alpha-N-Acetylneuraminosyl-(2->3)]-Beta-D-Galactosyl-Beta-D-Glucosyl-(1<->1)-Ceramide Anion [lysosome] + 2.0032e-07 prot_P07686 [extracellular] + 2.0032e-07 prot_P06865 [extracellular] + 2.0032e-07 prot_P17900 [extracellular] → GM3 [lysosome] + N-acetylgalactosamine [lysosome] | several | - | HEXB and GM2A and HEXA | -
Sialidase, Lysosomal (Neu1) (arm) | GM3 + H2O → pmet_NEU11l | lysosome | - | (ENSG00000184494 or NEU1 or ENSG00000223957 or ENSG00000227129 or ENSG00000227315 or ENSG00000228691 or ENSG00000234343 or ENSG00000234846) and CTSA and GALNS and GLB1 | -
Sialidase, Lysosomal (Neu1) (No1) | 1.2077e-05 prot_Q99519 [extracellular] + pmet_NEU11l [lysosome] → N-acetylneuraminate [lysosome] + Galactosyl Glucosyl Ceramide [lysosome] | several | - | ENSG00000184494 | -
Sialidase, Lysosomal (Neu1) (No2) | 1.5632e-07 prot_P16278 [extracellular] + 1.5632e-07 prot_P10619 [extracellular] + 1.5632e-07 prot_Q99519 [extracellular] + 1.5632e-07 prot_P34059 [extracellular] + pmet_NEU11l [lysosome] → N-acetylneuraminate [lysosome] + Galactosyl Glucosyl Ceramide [lysosome] | several | - | NEU1 | -
Beta-Galactosidase, Lysosomal (No2) | 5.1824e-05 prot_P34059 [extracellular] + pmet_BGAL1l [lysosome] → galactose [lysosome] + N-Acetyl-Beta-D-Galactosaminyl-(1->4)-[Alpha-N-Acetylneuraminosyl-(2->3)]-Beta-D-Galactosyl-Beta-D-Glucosyl-(1<->1)-Ceramide Anion [lysosome] | several | - | GALNS | -
Beta-Galactosidase, Lysosomal (No3) | 1.9069e-06 prot_P16278 [extracellular] + pmet_BGAL1l [lysosome] → galactose [lysosome] + N-Acetyl-Beta-D-Galactosaminyl-(1->4)-[Alpha-N-Acetylneuraminosyl-(2->3)]-Beta-D-Galactosyl-Beta-D-Glucosyl-(1<->1)-Ceramide Anion [lysosome] | several | - | GLB1 | -
Beta-Galactosidase, Lysosomal (No4) | 1.2077e-05 prot_Q99519 [extracellular] + pmet_BGAL1l [lysosome] → galactose [lysosome] + N-Acetyl-Beta-D-Galactosaminyl-(1->4)-[Alpha-N-Acetylneuraminosyl-(2->3)]-Beta-D-Galactosyl-Beta-D-Glucosyl-(1<->1)-Ceramide Anion [lysosome] | several | - | ENSG00000184494 | -
Beta-Galactosidase, Lysosomal (No5) | pmet_BGAL1l [lysosome] + 1.5632e-07 prot_P17900 [extracellular] → galactose [lysosome] + N-Acetyl-Beta-D-Galactosaminyl-(1->4)-[Alpha-N-Acetylneuraminosyl-(2->3)]-Beta-D-Galactosyl-Beta-D-Glucosyl-(1<->1)-Ceramide Anion [lysosome] | several | - | GM2A | -
Beta-Galactosidase, Lysosomal (No6) | pmet_BGAL1l [lysosome] + 1.5632e-07 prot_P07602 [extracellular] → galactose [lysosome] + N-Acetyl-Beta-D-Galactosaminyl-(1->4)-[Alpha-N-Acetylneuraminosyl-(2->3)]-Beta-D-Galactosyl-Beta-D-Glucosyl-(1<->1)-Ceramide Anion [lysosome] | several | - | PSAP | -
Beta-Galactosidase, Lysosomal (arm) | H2O + GA1 → pmet_BGAL2l | lysosome | - | CTSA or GALNS or GLB1 or ENSG00000184494 or GM2A or PSAP or NEU1 or ENSG00000223957 or ENSG00000227129 or ENSG00000227315 or ENSG00000228691 or ENSG00000234343 or ENSG00000234846 | -
Beta-Galactosidase, Lysosomal (No1) | 1.5632e-07 prot_P10619 [extracellular] + pmet_BGAL2l [lysosome] → galactose [lysosome] + GA2 [lysosome] | several | - | CTSA | -
Hexosaminidase A;Lysosomal Or Hexosaminidase B;Lysosomal (arm) | H2O + GA2 → pmet_HEXAHBl | lysosome | - | (HEXB and GM2A and HEXA) or (HEXB and GM2A) | -
Hexosaminidase A;Lysosomal Or Hexosaminidase B;Lysosomal (No1) | 2.0032e-07 prot_P07686 [extracellular] + 2.0032e-07 prot_P06865 [extracellular] + 2.0032e-07 prot_P17900 [extracellular] + pmet_HEXAHBl [lysosome] → N-acetylgalactosamine [lysosome] + Galactosyl Glucosyl Ceramide [lysosome] | several | - | HEXB and GM2A and HEXA | -
Hexosaminidase A;Lysosomal Or Hexosaminidase B;Lysosomal (No2) | 2.0032e-07 prot_P07686 [extracellular] + 2.0032e-07 prot_P17900 [extracellular] + pmet_HEXAHBl [lysosome] → N-acetylgalactosamine [lysosome] + Galactosyl Glucosyl Ceramide [lysosome] | several | - | HEXB and GM2A | -
Beta-Galactosidase, Lysosomal (No2) | 5.1824e-05 prot_P34059 [extracellular] + pmet_BGAL2l [lysosome] → galactose [lysosome] + GA2 [lysosome] | several | - | GALNS | -
Beta-Galactosidase, Lysosomal (No3) | 1.9069e-06 prot_P16278 [extracellular] + pmet_BGAL2l [lysosome] → galactose [lysosome] + GA2 [lysosome] | several | - | GLB1 | -
Beta-Galactosidase, Lysosomal (No4) | 1.2077e-05 prot_Q99519 [extracellular] + pmet_BGAL2l [lysosome] → galactose [lysosome] + GA2 [lysosome] | several | - | ENSG00000184494 | -
Beta-Galactosidase, Lysosomal (No5) | 1.5632e-07 prot_P17900 [extracellular] + pmet_BGAL2l [lysosome] → galactose [lysosome] + GA2 [lysosome] | several | - | GM2A | -
Beta-Galactosidase, Lysosomal (No6) | 1.5632e-07 prot_P07602 [extracellular] + pmet_BGAL2l [lysosome] → galactose [lysosome] + GA2 [lysosome] | several | - | PSAP | -
Beta-Galactosidase, Lysosomal (No1) | H2O [lysosome] + GD1b [lysosome] + 1.9069e-06 prot_P16278 [extracellular] → galactose [lysosome] + GD2 [lysosome] | several | - | GLB1 | -
Hexosaminidase A, Lysosomal (No1) | H2O [lysosome] + GD2 [lysosome] + 2.0032e-07 prot_P07686 [extracellular] + 2.0032e-07 prot_P06865 [extracellular] → N-acetylgalactosamine [lysosome] + GD3 [lysosome] | several | - | HEXB and HEXA | -
Alpha-Galactosidase, Lysosomal (No1) | globotriaosylceramide [lysosome] + H2O [lysosome] + 2.7778e-11 prot_P06280 [extracellular] + 2.7778e-11 prot_P07602 [extracellular] → galactose [lysosome] + Galactosyl Glucosyl Ceramide [lysosome] | several | - | GLA and PSAP | -
Sialidase, Plasma Membrane (Neu3) (No1) | H2O + GD1a + 1.2077e-05 prot_Q9UQ49 → N-acetylneuraminate + Ganglioside Gm1 | extracellular | - | NEU3 | -
Sialidase, Plasma Membrane (Neu3) (No1) | GQ1b + H2O + 1.2077e-05 prot_Q9UQ49 → N-acetylneuraminate + GT1b | extracellular | - | NEU3 | -
Sialidase, Plasma Membrane (Neu3) (No1) | H2O + GT1b + 1.2077e-05 prot_Q9UQ49 → N-acetylneuraminate + GD1b | extracellular | - | NEU3 | -
Sialidase, Plasma Membrane (Neu3) (No1) | H2O + GD1b + 1.2077e-05 prot_Q9UQ49 → N-acetylneuraminate + Ganglioside Gm1 | extracellular | - | NEU3 | -
Sialidase, Plasma Membrane (Neu3) (No1) | H2O + GD2 + 1.2077e-05 prot_Q9UQ49 → N-acetylneuraminate + N-Acetyl-Beta-D-Galactosaminyl-(1->4)-[Alpha-N-Acetylneuraminosyl-(2->3)]-Beta-D-Galactosyl-Beta-D-Glucosyl-(1<->1)-Ceramide Anion | extracellular | - | NEU3 | -
Hexosaminidase A, Plasma Membrane (No1) | H2O + N-Acetyl-Beta-D-Galactosaminyl-(1->4)-[Alpha-N-Acetylneuraminosyl-(2->3)]-Beta-D-Galactosyl-Beta-D-Glucosyl-(1<->1)-Ceramide Anion + 2.0032e-07 prot_P07686 + 2.0032e-07 prot_P06865 + 2.0032e-07 prot_P17900 → N-acetylgalactosamine + GM3 | extracellular | - | HEXB and GM2A and HEXA | -
Sialidase, Plasma Membrane (Neu3) (No1) | H2O + GM3 + 1.2077e-05 prot_Q9UQ49 → N-acetylneuraminate + Galactosyl Glucosyl Ceramide | extracellular | - | NEU3 | -
Beta-Galactosidase, Plasma Membrane (No1) | H2O + Galactosyl Glucosyl Ceramide + 1.9069e-06 prot_P16278 → galactose + glucosylceramide pool | extracellular | - | GLB1 | -
(arm) | galactose + glucosylceramide pool → pmet_HMR_0766 | extracellular | - | LCT or GLB1L or GLB1 | -
(No1) | 1.6276e-06 prot_P09848 + pmet_HMR_0766 → H2O + LacCer pool | extracellular | - | LCT | -
(No2) | 6.2704e-07 prot_Q6UWU2 + pmet_HMR_0766 → H2O + LacCer pool | extracellular | - | GLB1L | -
(No3) | 1.9069e-06 prot_P16278 + pmet_HMR_0766 → H2O + LacCer pool | extracellular | - | GLB1 | -
Beta-Glucosidase, Plasma Membrane (Gba2) (No1) | glucosylceramide pool + H2O + 7.9365e-06 prot_Q9HCG7 → glucose + ceramide pool | extracellular | - | GBA2 | -
Sphingomyelin Synthase 2 (No1) | PC-LD pool + ceramide pool + 0.00017921 prot_Q8NHU3 → 1,2-diacylglycerol-LD-TAG pool + SM pool | extracellular | - | SGMS2 | -
Alpha-N-Acetylneuraminate Alpha-2, 8-Sialyltransferase (No1) | GM3 + CMP-N-acetylneuraminate + 0.00047081 prot_Q92187 → CMP + H+ + GD3 | extracellular | - | ST8SIA4 | -
Sialidase, Plasma Membrane (Neu3) (No1) | H2O + GD3 + 1.2077e-05 prot_Q9UQ49 → N-acetylneuraminate + GM3 | extracellular | - | NEU3 | -
Sialidase, Plasma Membrane (Neu3) (No1) | H2O + GM1b + 1.2077e-05 prot_Q9UQ49 → N-acetylneuraminate + GA1 | extracellular | - | NEU3 | -
(No51) | pmet_HMR_0765 [endoplasmic reticulum] + 5.4616e-08 prot_Q6UX72 [extracellular] → H+ [endoplasmic reticulum] + LacCer pool [endoplasmic reticulum] + UDP [endoplasmic reticulum] | several | - | B3GNT9 | -
(No52) | pmet_HMR_0765 [endoplasmic reticulum] + 5.4616e-08 prot_C9J202 [extracellular] → H+ [endoplasmic reticulum] + LacCer pool [endoplasmic reticulum] + UDP [endoplasmic reticulum] | several | - | ALG1L2 | -